D-Amino acid metabolism - Rickettsia rickettsii Brazil
KEGG pathway rrb00470
Organism: Rickettsia rickettsii Brazil (Prokaryotes > Bacteria > Alphaproteobacteria > Rickettsia)
The steps and any description are KEGG's general ones. This genome's genes are matched to them by orthology.
Class: Metabolism > Metabolism of other amino acids

Reactions:
* L-Alanine <=> D-Alanine (R00401, EC 5.1.1.1). Catalysed by alanine racemase: alr (RPN_06160).
* D-Alanine => D-Alanyl-D-alanine. ATP + 2 D-Alanine <=> ADP + Orthophosphate + D-Alanyl-D-alanine (R01150, EC 6.3.2.4). Catalysed by D-alanine-D-alanine ligase: ddl (RPN_05015).
* D-Glutamate => UDP-N-acetylmuramoyl-L-alanyl-D-glutamate. ATP + UDP-N-acetylmuramoyl-L-alanine + D-Glutamate <=> ADP + Orthophosphate + UDP-N-acetylmuramoyl-L-alanyl-D-glutamate (R02783, EC 6.3.2.9). Catalysed by UDP-N-acetylmuramoylalanine--D-glutamate ligase: murD (RPN_03770).
* LL-2,6-Diaminoheptanedioate <=> meso-2,6-Diaminoheptanedioate (R02735, EC 5.1.1.7). Catalysed by diaminopimelate epimerase: dapF (RPN_03660).
